FNEF8-bin_29_2_model_KBase_model (celawson87/reverseEcology): Ubiquinone and other terpenoid-quinone biosynthesis
Organism: an organism or community that the file does not name
7 reactions and 10 genes.
The model file names no subsystems; reactions are grouped by the subsystem or pathway that their identifiers have in BiGG, VMH, KEGG or MetaCyc, so a group may be only a fragment of its pathway.

1. L-Tyrosine:2-oxoglutarate aminotransferase (rxn00527_c0), EC 2.6.1.1, 2.6.1.5, 2.6.1.57
   2-Oxoglutarate + L-Tyrosine <-> L-Glutamate + p-hydroxyphenylpyruvate  (cytosol_0)
   Genes: ((FNEF8-bin_29_2.genome.CDS.4672 or FNEF8-bin_29_2.genome.CDS.3334)) or ((FNEF8-bin_29_2.genome.CDS.3650) and (FNEF8-bin_29_2.genome.CDS.3025))

2. rxn03394 (rxn03394_c0), EC 1.14.13.-
   NADPH + O2 + H+ + 2-Octaprenylphenol -> H2O + NADP + 2-Octaprenyl-6-hydroxyphenol  (cytosol_0)
   Genes: FNEF8-bin_29_2.genome.CDS.2564

3. Chorismate hydroxymutase (rxn01258_c0), EC 5.4.4.2, 5.4.99.6
   Chorismate <-> Isochorismate  (cytosol_0)
   Genes: ((FNEF8-bin_29_2.genome.CDS.3307)) or ((FNEF8-bin_29_2.genome.CDS.3307)) or ((FNEF8-bin_29_2.genome.CDS.3307))

4. 2 succinyl 5 enolpyruvyl 6 hydroxy 3 cyclohexene 1 carboxylate synthase (rxn11702_c0), EC 2.2.1.9
   2-Oxoglutarate + H+ + Isochorismate -> CO2 + 2-Succinyl-5-enolpyruvyl-6-hydroxy-3-cyclohexene-1-carboxylate  (cytosol_0)
   Genes: FNEF8-bin_29_2.genome.CDS.864

5. 1R 6R 6 hydroxy 2 succinylcyclohexa 2 4 diene 1 carboxylate hydrolyase 2 succinylbenzoate forming (rxn02832_c0), EC 4.2.1.113
   SHCHC -> H2O + Succinylbenzoate  (cytosol_0)
   Genes: FNEF8-bin_29_2.genome.CDS.3298

6. O-Succinylbenzoate:CoA ligase (AMP-forming) (rxn02831_c0), EC 6.2.1.26
   ATP + CoA + Succinylbenzoate -> PPi + AMP + H+ + Succinylbenzoyl-CoA  (cytosol_0)
   Genes: FNEF8-bin_29_2.genome.CDS.3302

7. 4 2 carboxyphenyl 4 oxobutanoyl CoA dehydratase cyclizing (rxn05024_c0), EC 4.1.3.36
   H+ + Succinylbenzoyl-CoA -> H2O + 1,4-Dihydroxy-2-naphthoyl-CoA  (cytosol_0)
   Genes: FNEF8-bin_29_2.genome.CDS.3299